One subsystem of AGORA2 Acinetobacter baumannii WC 692, a genome-scale metabolic model of Acinetobacter baumannii WC 692, version 2.01: 4 reactions and 2 genes.

reaction | equation | compartment | EC | gene rule | PMID
salicylate,NADH:oxygen oxidoreductase | 4-Hydroxymethylsalicylate + 2 H+ + NADH + O2 => 4-Hydroxymethylcatechol + CO2 + H2O + NAD+ | cytosol | 1.14.13.1 | ACINWC692_RS05980 | -
salicylate,NADH:oxygen oxidoreductase | 2 H+ + m-Cresotic acid + NADH + O2 => 4-Methylcatechol + CO2 + H2O + NAD+ | cytosol | 1.14.13.1 | ACINWC692_RS05980 | -
Acetyl-CoA:acetoacetyl-CoA transferase, alpha subunit (EC 2.8.3.8) | Naphthyl-2-methyl-succinic acid + Succinyl-CoA <=> Naphthyl-2-methyl-succinyl-CoA + Succinate | cytosol | 2.8.3.- | unknown gene and ACINWC692_RS20610 | -
salicylate,NADH:oxygen oxidoreductase | 3-Methylsalicylate + 2 H+ + NADH + O2 => 3-Methylcatechol + CO2 + H2O + NAD+ | cytosol | 1.14.13.1 | ACINWC692_RS05980 | -

Subsystem: Naphthalene degradation